ecoli_k12-draft (kshitijtandon/fisabio-gapseq-workshop): 4-chlorocatechol degradation
Organism: an organism or community that the file does not name
13 reactions and 9 genes.

reaction | equation | compartment | EC | gene rule | PMID
rxn02747_c0: 4-Carboxymethylenebut-2-en-4-olide lactonohydrolase | H2O + 4-Carboxymethylenebut-2-en-4-olide → H+ + Maleylacetate | cytosol | 3.1.1.45 | YP_026268.1 | -
rxn02141_c0: 3-oxoadipate:NAD+ oxidoreductase | H+ + NADH + Maleylacetate → NAD + 3-Oxoadipate | cytosol | 1.3.1.32 | NP_414846.1 or NP_415816.1 or NP_415903.4 or NP_415933.1 or NP_415961.1 or NP_416042.2 or NP_417147.1 or NP_418045.4 | -
rxn02142_c0: 3-oxoadipate:NADP+ oxidoreductase | H+ + NADPH + Maleylacetate → NADP + 3-Oxoadipate | cytosol | 1.3.1.32 | NP_414846.1 or NP_415816.1 or NP_415903.4 or NP_415933.1 or NP_415961.1 or NP_416042.2 or NP_417147.1 or NP_418045.4 | -
rxn07908_c0: 5-fluoromuconolactone lactonohydrolase | H2O + 5-Fluoromuconolactone ⇌ 2 H+ + Maleylacetate + F- | cytosol | 3.1.1.45 | YP_026268.1 | -
rxn07909_c0: 4-fluoromuconolactone lactonohydrolase | H2O + 4-Fluoromuconolactone ⇌ 2 H+ + Maleylacetate + F- | cytosol | 3.1.1.45 | YP_026268.1 | -
rxn03800_c0: Protoanemonin lactonohydrolase | H2O + Protoanemonin → H+ + cis-Acetylacrylate | cytosol | 3.1.1.45 | YP_026268.1 | -
rxn03801_c0: rxn03801 | H2O + cis-2-Chlorodienelactone → H+ + 2-Chloromaleylacetate | cytosol | 3.1.1.45 | YP_026268.1 | -
rxn04650_c0: 4-carboxymethylenebut-2-en-4-olide lactonohydrolase | H2O + 2,5-Dichloro-carboxymethylenebut-2-en-4-olide → H+ + 2,5-Dichloro-4-oxohex-2-enedioate | cytosol | 3.1.1.45 | YP_026268.1 | -
rxn04653_c0: 4-carboxymethylenebut-2-en-4-olide lactonohydrolase | H2O + trans-4-Carboxymethylenebut-2-en-4-olide → H+ + Maleylacetate | cytosol | 3.1.1.45 | YP_026268.1 | -
rxn15998_c0: 2,3,5-trichlorodienelactone lactonohydrolase | H2O + 2,3,5-Trichlorodienelactone → H+ + 2,3,5-Trichloromaleylacetate | cytosol | 3.1.1.45 | YP_026268.1 | -
rxn16082_c0: dienelactone hydrolase | H2O + 3-Chloro-2-methyldienelactone → H+ + 3-Chloro-2-methylmaleylacetate | cytosol | 3.1.1.45 | YP_026268.1 | -
rxn16084_c0: dienelactone hydrolase | H2O + 2-Chloro-5-methyl-cis-dienelactone → H+ + 2-Chloro-5-methylmaleylacetate | cytosol | 3.1.1.45 | YP_026268.1 | -
rxn16086_c0: maleylacetate reductase | H+ + NADH + 5-Methylmaleylacetate → NAD + 2-Methyl-3-oxoadipate | cytosol | 1.3.1.32 | NP_414846.1 or NP_415816.1 or NP_415903.4 or NP_415933.1 or NP_415961.1 or NP_416042.2 or NP_417147.1 or NP_418045.4 | -

Genes: NP_414846.1, NP_415816.1, NP_415903.4, NP_415933.1, NP_415961.1, NP_416042.2, NP_417147.1, NP_418045.4, YP_026268.1